Phosphatidate phosphatase LPIN1 (gene LPIN1, UniProt Q14693, HMDBP11805, locus 2p25.1); also called Lipin-1 (part 57 of 86)

Organism: Homo sapiens

Pathways
De Novo Triacylglycerol Biosynthesis TG(22:1(13Z)/18:4(6Z,9Z,12Z,15Z)/18:4(6Z,9Z,12Z,15Z)) (SMP23716); De Novo Triacylglycerol Biosynthesis TG(22:1(13Z)/18:4(6Z,9Z,12Z,15Z)/20:2(11Z,14Z)) (SMP36849); De Novo Triacylglycerol Biosynthesis TG(22:1(13Z)/18:4(6Z,9Z,12Z,15Z)/20:3(8Z,11Z,14Z)) (SMP36850); De Novo Triacylglycerol Biosynthesis TG(22:1(13Z)/18:4(6Z,9Z,12Z,15Z)/20:4(5Z,8Z,11Z,14Z)) (SMP23711); De Novo Triacylglycerol Biosynthesis TG(22:1(13Z)/18:4(6Z,9Z,12Z,15Z)/20:4(8Z,11Z,14Z,17Z)) (SMP23717); De Novo Triacylglycerol Biosynthesis TG(22:1(13Z)/18:4(6Z,9Z,12Z,15Z)/20:5(5Z,8Z,11Z,14Z,17Z)) (SMP23718); De Novo Triacylglycerol Biosynthesis TG(22:1(13Z)/18:4(6Z,9Z,12Z,15Z)/22:1(13Z)) (SMP23707); De Novo Triacylglycerol Biosynthesis TG(22:1(13Z)/18:4(6Z,9Z,12Z,15Z)/22:2(13Z,16Z)) (SMP23712); De Novo Triacylglycerol Biosynthesis TG(22:1(13Z)/18:4(6Z,9Z,12Z,15Z)/22:4(7Z,10Z,13Z,16Z)) (SMP23713); De Novo Triacylglycerol Biosynthesis TG(22:1(13Z)/18:4(6Z,9Z,12Z,15Z)/22:5(4Z,7Z,10Z,13Z,16Z)) (SMP23714); De Novo Triacylglycerol Biosynthesis TG(22:1(13Z)/18:4(6Z,9Z,12Z,15Z)/22:5(7Z,10Z,13Z,16Z,19Z)) (SMP23719); De Novo Triacylglycerol Biosynthesis TG(22:1(13Z)/18:4(6Z,9Z,12Z,15Z)/22:6(4Z,7Z,10Z,13Z,16Z,19Z)) (SMP23720); De Novo Triacylglycerol Biosynthesis TG(22:1(13Z)/18:4(6Z,9Z,12Z,15Z)/24:1(15Z)) (SMP23708); De Novo Triacylglycerol Biosynthesis TG(22:1(13Z)/19:2(10Z,13Z)/22:6(4Z,7Z,10Z,13Z,16Z,19Z)) (SMP36851); De Novo Triacylglycerol Biosynthesis TG(22:1(13Z)/20:0/18:2(9Z,12Z)) (SMP23457); De Novo Triacylglycerol Biosynthesis TG(22:1(13Z)/20:0/18:3(6Z,9Z,12Z)) (SMP23458); De Novo Triacylglycerol Biosynthesis TG(22:1(13Z)/20:0/18:3(9Z,12Z,15Z)) (SMP23463); De Novo Triacylglycerol Biosynthesis TG(22:1(13Z)/20:0/18:4(6Z,9Z,12Z,15Z)) (SMP23464); De Novo Triacylglycerol Biosynthesis TG(22:1(13Z)/20:0/20:2(11Z,14Z)) (SMP36852); De Novo Triacylglycerol Biosynthesis TG(22:1(13Z)/20:0/20:3(8Z,11Z,14Z)) (SMP36853); De Novo Triacylglycerol Biosynthesis TG(22:1(13Z)/20:0/20:4(5Z,8Z,11Z,14Z)) (SMP23459); De Novo Triacylglycerol Biosynthesis TG(22:1(13Z)/20:0/20:4(8Z,11Z,14Z,17Z)) (SMP23465); De Novo Triacylglycerol Biosynthesis TG(22:1(13Z)/20:0/20:5(5Z,8Z,11Z,14Z,17Z)) (SMP23466); De Novo Triacylglycerol Biosynthesis TG(22:1(13Z)/20:0/22:1(13Z)) (SMP23455); De Novo Triacylglycerol Biosynthesis TG(22:1(13Z)/20:0/22:2(13Z,16Z)) (SMP23460); De Novo Triacylglycerol Biosynthesis TG(22:1(13Z)/20:0/22:4(7Z,10Z,13Z,16Z)) (SMP23461); De Novo Triacylglycerol Biosynthesis TG(22:1(13Z)/20:0/22:5(4Z,7Z,10Z,13Z,16Z)) (SMP23462); De Novo Triacylglycerol Biosynthesis TG(22:1(13Z)/20:0/22:5(7Z,10Z,13Z,16Z,19Z)) (SMP23467); De Novo Triacylglycerol Biosynthesis TG(22:1(13Z)/20:0/22:6(4Z,7Z,10Z,13Z,16Z,19Z)) (SMP23468); De Novo Triacylglycerol Biosynthesis TG(22:1(13Z)/20:0/24:1(15Z)) (SMP23456); De Novo Triacylglycerol Biosynthesis TG(22:1(13Z)/20:1(11Z)/18:2(9Z,12Z)) (SMP23555); De Novo Triacylglycerol Biosynthesis TG(22:1(13Z)/20:1(11Z)/18:3(6Z,9Z,12Z)) (SMP23556); De Novo Triacylglycerol Biosynthesis TG(22:1(13Z)/20:1(11Z)/18:3(9Z,12Z,15Z)) (SMP23561); De Novo Triacylglycerol Biosynthesis TG(22:1(13Z)/20:1(11Z)/18:4(6Z,9Z,12Z,15Z)) (SMP23562); De Novo Triacylglycerol Biosynthesis TG(22:1(13Z)/20:1(11Z)/20:2(11Z,14Z)) (SMP36854); De Novo Triacylglycerol Biosynthesis TG(22:1(13Z)/20:1(11Z)/20:3(8Z,11Z,14Z)) (SMP36855); De Novo Triacylglycerol Biosynthesis TG(22:1(13Z)/20:1(11Z)/20:4(5Z,8Z,11Z,14Z)) (SMP23557); De Novo Triacylglycerol Biosynthesis TG(22:1(13Z)/20:1(11Z)/20:4(8Z,11Z,14Z,17Z)) (SMP23563); De Novo Triacylglycerol Biosynthesis TG(22:1(13Z)/20:1(11Z)/20:5(5Z,8Z,11Z,14Z,17Z)) (SMP23564); De Novo Triacylglycerol Biosynthesis TG(22:1(13Z)/20:1(11Z)/22:1(13Z)) (SMP23553); De Novo Triacylglycerol Biosynthesis TG(22:1(13Z)/20:1(11Z)/22:2(13Z,16Z)) (SMP23558); De Novo Triacylglycerol Biosynthesis TG(22:1(13Z)/20:1(11Z)/22:4(7Z,10Z,13Z,16Z)) (SMP23559); De Novo Triacylglycerol Biosynthesis TG(22:1(13Z)/20:1(11Z)/22:5(4Z,7Z,10Z,13Z,16Z)) (SMP23560); De Novo Triacylglycerol Biosynthesis TG(22:1(13Z)/20:1(11Z)/22:5(7Z,10Z,13Z,16Z,19Z)) (SMP23565); De Novo Triacylglycerol Biosynthesis TG(22:1(13Z)/20:1(11Z)/22:6(4Z,7Z,10Z,13Z,16Z,19Z)) (SMP23566); De Novo Triacylglycerol Biosynthesis TG(22:1(13Z)/20:1(11Z)/24:1(15Z)) (SMP23554); De Novo Triacylglycerol Biosynthesis TG(22:1(13Z)/20:2(11Z,14Z)/18:2(9Z,12Z)) (SMP36856); De Novo Triacylglycerol Biosynthesis TG(22:1(13Z)/20:2(11Z,14Z)/18:3(6Z,9Z,12Z)) (SMP36857); De Novo Triacylglycerol Biosynthesis TG(22:1(13Z)/20:2(11Z,14Z)/18:3(9Z,12Z,15Z)) (SMP36858); De Novo Triacylglycerol Biosynthesis TG(22:1(13Z)/20:2(11Z,14Z)/18:4(6Z,9Z,12Z,15Z)) (SMP36859); De Novo Triacylglycerol Biosynthesis TG(22:1(13Z)/20:2(11Z,14Z)/20:2(11Z,14Z)) (SMP36860); De Novo Triacylglycerol Biosynthesis TG(22:1(13Z)/20:2(11Z,14Z)/20:3(8Z,11Z,14Z)) (SMP36861); De Novo Triacylglycerol Biosynthesis TG(22:1(13Z)/20:2(11Z,14Z)/20:4(5Z,8Z,11Z,14Z)) (SMP36862); De Novo Triacylglycerol Biosynthesis TG(22:1(13Z)/20:2(11Z,14Z)/20:4(8Z,11Z,14Z,17Z)) (SMP36863); De Novo Triacylglycerol Biosynthesis TG(22:1(13Z)/20:2(11Z,14Z)/20:5(5Z,8Z,11Z,14Z,17Z)) (SMP36864); De Novo Triacylglycerol Biosynthesis TG(22:1(13Z)/20:2(11Z,14Z)/22:1(13Z)) (SMP36865); De Novo Triacylglycerol Biosynthesis TG(22:1(13Z)/20:2(11Z,14Z)/22:2(13Z,16Z)) (SMP36866); De Novo Triacylglycerol Biosynthesis TG(22:1(13Z)/20:2(11Z,14Z)/22:4(7Z,10Z,13Z,16Z)) (SMP36867); De Novo Triacylglycerol Biosynthesis TG(22:1(13Z)/20:2(11Z,14Z)/22:5(4Z,7Z,10Z,13Z,16Z)) (SMP36868); De Novo Triacylglycerol Biosynthesis TG(22:1(13Z)/20:2(11Z,14Z)/22:5(7Z,10Z,13Z,16Z,19Z)) (SMP36869); De Novo Triacylglycerol Biosynthesis TG(22:1(13Z)/20:2(11Z,14Z)/24:1(15Z)) (SMP36870); De Novo Triacylglycerol Biosynthesis TG(22:1(13Z)/20:3(5Z,8Z,11Z)/18:2(9Z,12Z)) (SMP23569); De Novo Triacylglycerol Biosynthesis TG(22:1(13Z)/20:3(5Z,8Z,11Z)/18:3(6Z,9Z,12Z)) (SMP23570); De Novo Triacylglycerol Biosynthesis TG(22:1(13Z)/20:3(5Z,8Z,11Z)/18:3(9Z,12Z,15Z)) (SMP23575); De Novo Triacylglycerol Biosynthesis TG(22:1(13Z)/20:3(5Z,8Z,11Z)/18:4(6Z,9Z,12Z,15Z)) (SMP23576); De Novo Triacylglycerol Biosynthesis TG(22:1(13Z)/20:3(5Z,8Z,11Z)/20:2(11Z,14Z)) (SMP36871); De Novo Triacylglycerol Biosynthesis TG(22:1(13Z)/20:3(5Z,8Z,11Z)/20:3(8Z,11Z,14Z)) (SMP36872); De Novo Triacylglycerol Biosynthesis TG(22:1(13Z)/20:3(5Z,8Z,11Z)/20:4(5Z,8Z,11Z,14Z)) (SMP23571); De Novo Triacylglycerol Biosynthesis TG(22:1(13Z)/20:3(5Z,8Z,11Z)/20:4(8Z,11Z,14Z,17Z)) (SMP23577); De Novo Triacylglycerol Biosynthesis TG(22:1(13Z)/20:3(5Z,8Z,11Z)/20:5(5Z,8Z,11Z,14Z,17Z)) (SMP23578); De Novo Triacylglycerol Biosynthesis TG(22:1(13Z)/20:3(5Z,8Z,11Z)/22:1(13Z)) (SMP23567); De Novo Triacylglycerol Biosynthesis TG(22:1(13Z)/20:3(5Z,8Z,11Z)/22:2(13Z,16Z)) (SMP23572); De Novo Triacylglycerol Biosynthesis TG(22:1(13Z)/20:3(5Z,8Z,11Z)/22:4(7Z,10Z,13Z,16Z)) (SMP23573); De Novo Triacylglycerol Biosynthesis TG(22:1(13Z)/20:3(5Z,8Z,11Z)/22:5(4Z,7Z,10Z,13Z,16Z)) (SMP23574); De Novo Triacylglycerol Biosynthesis TG(22:1(13Z)/20:3(5Z,8Z,11Z)/22:5(7Z,10Z,13Z,16Z,19Z)) (SMP23579); De Novo Triacylglycerol Biosynthesis TG(22:1(13Z)/20:3(5Z,8Z,11Z)/22:6(4Z,7Z,10Z,13Z,16Z,19Z)) (SMP23580); De Novo Triacylglycerol Biosynthesis TG(22:1(13Z)/20:3(5Z,8Z,11Z)/24:1(15Z)) (SMP23568); De Novo Triacylglycerol Biosynthesis TG(22:1(13Z)/20:3(8Z,11Z,14Z)/18:2(9Z,12Z)) (SMP36873); De Novo Triacylglycerol Biosynthesis TG(22:1(13Z)/20:3(8Z,11Z,14Z)/18:3(6Z,9Z,12Z)) (SMP36874); De Novo Triacylglycerol Biosynthesis TG(22:1(13Z)/20:3(8Z,11Z,14Z)/18:3(9Z,12Z,15Z)) (SMP36875); De Novo Triacylglycerol Biosynthesis TG(22:1(13Z)/20:3(8Z,11Z,14Z)/18:4(6Z,9Z,12Z,15Z)) (SMP36876); De Novo Triacylglycerol Biosynthesis TG(22:1(13Z)/20:3(8Z,11Z,14Z)/20:2(11Z,14Z)) (SMP36877); De Novo Triacylglycerol Biosynthesis TG(22:1(13Z)/20:3(8Z,11Z,14Z)/20:3(8Z,11Z,14Z)) (SMP36878); De Novo Triacylglycerol Biosynthesis TG(22:1(13Z)/20:3(8Z,11Z,14Z)/20:4(5Z,8Z,11Z,14Z)) (SMP36879); De Novo Triacylglycerol Biosynthesis TG(22:1(13Z)/20:3(8Z,11Z,14Z)/20:4(8Z,11Z,14Z,17Z)) (SMP36880); De Novo Triacylglycerol Biosynthesis TG(22:1(13Z)/20:3(8Z,11Z,14Z)/20:5(5Z,8Z,11Z,14Z,17Z)) (SMP36881); De Novo Triacylglycerol Biosynthesis TG(22:1(13Z)/20:3(8Z,11Z,14Z)/22:1(13Z)) (SMP36882); De Novo Triacylglycerol Biosynthesis TG(22:1(13Z)/20:3(8Z,11Z,14Z)/22:2(13Z,16Z)) (SMP36883); De Novo Triacylglycerol Biosynthesis TG(22:1(13Z)/20:3(8Z,11Z,14Z)/22:4(7Z,10Z,13Z,16Z)) (SMP36884); De Novo Triacylglycerol Biosynthesis TG(22:1(13Z)/20:3(8Z,11Z,14Z)/22:5(4Z,7Z,10Z,13Z,16Z)) (SMP36885); De Novo Triacylglycerol Biosynthesis TG(22:1(13Z)/20:3(8Z,11Z,14Z)/22:5(7Z,10Z,13Z,16Z,19Z)) (SMP36886); De Novo Triacylglycerol Biosynthesis TG(22:1(13Z)/20:3(8Z,11Z,14Z)/22:6(4Z,7Z,10Z,13Z,16Z,19Z)) (SMP36887); De Novo Triacylglycerol Biosynthesis TG(22:1(13Z)/20:3(8Z,11Z,14Z)/24:1(15Z)) (SMP36888); De Novo Triacylglycerol Biosynthesis TG(22:1(13Z)/20:4(5Z,8Z,11Z,14Z)/18:2(9Z,12Z)) (SMP23639); De Novo Triacylglycerol Biosynthesis TG(22:1(13Z)/20:4(5Z,8Z,11Z,14Z)/18:3(6Z,9Z,12Z)) (SMP23640); De Novo Triacylglycerol Biosynthesis TG(22:1(13Z)/20:4(5Z,8Z,11Z,14Z)/18:3(9Z,12Z,15Z)) (SMP23645); De Novo Triacylglycerol Biosynthesis TG(22:1(13Z)/20:4(5Z,8Z,11Z,14Z)/18:4(6Z,9Z,12Z,15Z)) (SMP23646); De Novo Triacylglycerol Biosynthesis TG(22:1(13Z)/20:4(5Z,8Z,11Z,14Z)/20:2(11Z,14Z)) (SMP36889); De Novo Triacylglycerol Biosynthesis TG(22:1(13Z)/20:4(5Z,8Z,11Z,14Z)/20:3(8Z,11Z,14Z)) (SMP36890); De Novo Triacylglycerol Biosynthesis TG(22:1(13Z)/20:4(5Z,8Z,11Z,14Z)/20:4(5Z,8Z,11Z,14Z)) (SMP23641); De Novo Triacylglycerol Biosynthesis TG(22:1(13Z)/20:4(5Z,8Z,11Z,14Z)/20:4(8Z,11Z,14Z,17Z)) (SMP23647); De Novo Triacylglycerol Biosynthesis TG(22:1(13Z)/20:4(5Z,8Z,11Z,14Z)/20:5(5Z,8Z,11Z,14Z,17Z)) (SMP23648); De Novo Triacylglycerol Biosynthesis TG(22:1(13Z)/20:4(5Z,8Z,11Z,14Z)/22:1(13Z)) (SMP23637); De Novo Triacylglycerol Biosynthesis TG(22:1(13Z)/20:4(5Z,8Z,11Z,14Z)/22:2(13Z,16Z)) (SMP23642); De Novo Triacylglycerol Biosynthesis TG(22:1(13Z)/20:4(5Z,8Z,11Z,14Z)/22:4(7Z,10Z,13Z,16Z)) (SMP23643); De Novo Triacylglycerol Biosynthesis TG(22:1(13Z)/20:4(5Z,8Z,11Z,14Z)/22:5(4Z,7Z,10Z,13Z,16Z)) (SMP23644); De Novo Triacylglycerol Biosynthesis TG(22:1(13Z)/20:4(5Z,8Z,11Z,14Z)/22:5(7Z,10Z,13Z,16Z,19Z)) (SMP23649); De Novo Triacylglycerol Biosynthesis TG(22:1(13Z)/20:4(5Z,8Z,11Z,14Z)/22:6(4Z,7Z,10Z,13Z,16Z,19Z)) (SMP23650); De Novo Triacylglycerol Biosynthesis TG(22:1(13Z)/20:4(5Z,8Z,11Z,14Z)/24:1(15Z)) (SMP23638); De Novo Triacylglycerol Biosynthesis TG(22:1(13Z)/20:4(8Z,11Z,14Z,17Z)/18:2(9Z,12Z)) (SMP23723); De Novo Triacylglycerol Biosynthesis TG(22:1(13Z)/20:4(8Z,11Z,14Z,17Z)/18:3(6Z,9Z,12Z)) (SMP23724); De Novo Triacylglycerol Biosynthesis TG(22:1(13Z)/20:4(8Z,11Z,14Z,17Z)/18:3(9Z,12Z,15Z)) (SMP23729); De Novo Triacylglycerol Biosynthesis TG(22:1(13Z)/20:4(8Z,11Z,14Z,17Z)/18:4(6Z,9Z,12Z,15Z)) (SMP23730); De Novo Triacylglycerol Biosynthesis TG(22:1(13Z)/20:4(8Z,11Z,14Z,17Z)/20:2(11Z,14Z)) (SMP36891); De Novo Triacylglycerol Biosynthesis TG(22:1(13Z)/20:4(8Z,11Z,14Z,17Z)/20:3(8Z,11Z,14Z)) (SMP36892); De Novo Triacylglycerol Biosynthesis TG(22:1(13Z)/20:4(8Z,11Z,14Z,17Z)/20:4(5Z,8Z,11Z,14Z)) (SMP23725); De Novo Triacylglycerol Biosynthesis TG(22:1(13Z)/20:4(8Z,11Z,14Z,17Z)/20:4(8Z,11Z,14Z,17Z)) (SMP23731); De Novo Triacylglycerol Biosynthesis TG(22:1(13Z)/20:4(8Z,11Z,14Z,17Z)/20:5(5Z,8Z,11Z,14Z,17Z)) (SMP23732); De Novo Triacylglycerol Biosynthesis TG(22:1(13Z)/20:4(8Z,11Z,14Z,17Z)/22:1(13Z)) (SMP23721); De Novo Triacylglycerol Biosynthesis TG(22:1(13Z)/20:4(8Z,11Z,14Z,17Z)/22:2(13Z,16Z)) (SMP23726); De Novo Triacylglycerol Biosynthesis TG(22:1(13Z)/20:4(8Z,11Z,14Z,17Z)/22:4(7Z,10Z,13Z,16Z)) (SMP23727); De Novo Triacylglycerol Biosynthesis TG(22:1(13Z)/20:4(8Z,11Z,14Z,17Z)/22:5(4Z,7Z,10Z,13Z,16Z)) (SMP23728); De Novo Triacylglycerol Biosynthesis TG(22:1(13Z)/20:4(8Z,11Z,14Z,17Z)/22:5(7Z,10Z,13Z,16Z,19Z)) (SMP23733); De Novo Triacylglycerol Biosynthesis TG(22:1(13Z)/20:4(8Z,11Z,14Z,17Z)/22:6(4Z,7Z,10Z,13Z,16Z,19Z)) (SMP23734); De Novo Triacylglycerol Biosynthesis TG(22:1(13Z)/20:4(8Z,11Z,14Z,17Z)/24:1(15Z)) (SMP23722); De Novo Triacylglycerol Biosynthesis TG(22:1(13Z)/20:5(5Z,8Z,11Z,14Z,17Z)/18:2(9Z,12Z)) (SMP23737); De Novo Triacylglycerol Biosynthesis TG(22:1(13Z)/20:5(5Z,8Z,11Z,14Z,17Z)/18:3(6Z,9Z,12Z)) (SMP23738); De Novo Triacylglycerol Biosynthesis TG(22:1(13Z)/20:5(5Z,8Z,11Z,14Z,17Z)/18:3(9Z,12Z,15Z)) (SMP23743); De Novo Triacylglycerol Biosynthesis TG(22:1(13Z)/20:5(5Z,8Z,11Z,14Z,17Z)/18:4(6Z,9Z,12Z,15Z)) (SMP23744); De Novo Triacylglycerol Biosynthesis TG(22:1(13Z)/20:5(5Z,8Z,11Z,14Z,17Z)/20:2(11Z,14Z)) (SMP36893); De Novo Triacylglycerol Biosynthesis TG(22:1(13Z)/20:5(5Z,8Z,11Z,14Z,17Z)/20:3(8Z,11Z,14Z)) (SMP36894); De Novo Triacylglycerol Biosynthesis TG(22:1(13Z)/20:5(5Z,8Z,11Z,14Z,17Z)/20:4(5Z,8Z,11Z,14Z)) (SMP23739); De Novo Triacylglycerol Biosynthesis TG(22:1(13Z)/20:5(5Z,8Z,11Z,14Z,17Z)/20:4(8Z,11Z,14Z,17Z)) (SMP23745); De Novo Triacylglycerol Biosynthesis TG(22:1(13Z)/20:5(5Z,8Z,11Z,14Z,17Z)/20:5(5Z,8Z,11Z,14Z,17Z)) (SMP23746); De Novo Triacylglycerol Biosynthesis TG(22:1(13Z)/20:5(5Z,8Z,11Z,14Z,17Z)/22:1(13Z)) (SMP23735); De Novo Triacylglycerol Biosynthesis TG(22:1(13Z)/20:5(5Z,8Z,11Z,14Z,17Z)/22:2(13Z,16Z)) (SMP23740); De Novo Triacylglycerol Biosynthesis TG(22:1(13Z)/20:5(5Z,8Z,11Z,14Z,17Z)/22:4(7Z,10Z,13Z,16Z)) (SMP23741); De Novo Triacylglycerol Biosynthesis TG(22:1(13Z)/20:5(5Z,8Z,11Z,14Z,17Z)/22:5(4Z,7Z,10Z,13Z,16Z)) (SMP23742); De Novo Triacylglycerol Biosynthesis TG(22:1(13Z)/20:5(5Z,8Z,11Z,14Z,17Z)/22:5(7Z,10Z,13Z,16Z,19Z)) (SMP23747); De Novo Triacylglycerol Biosynthesis TG(22:1(13Z)/20:5(5Z,8Z,11Z,14Z,17Z)/22:6(4Z,7Z,10Z,13Z,16Z,19Z)) (SMP23748); De Novo Triacylglycerol Biosynthesis TG(22:1(13Z)/20:5(5Z,8Z,11Z,14Z,17Z)/24:1(15Z)) (SMP23736); De Novo Triacylglycerol Biosynthesis TG(22:1(13Z)/22:0/18:2(9Z,12Z)) (SMP23471); De Novo Triacylglycerol Biosynthesis TG(22:1(13Z)/22:0/18:3(6Z,9Z,12Z)) (SMP23472); De Novo Triacylglycerol Biosynthesis TG(22:1(13Z)/22:0/18:3(9Z,12Z,15Z)) (SMP23477); De Novo Triacylglycerol Biosynthesis TG(22:1(13Z)/22:0/18:4(6Z,9Z,12Z,15Z)) (SMP23478); De Novo Triacylglycerol Biosynthesis TG(22:1(13Z)/22:0/20:2(11Z,14Z)) (SMP36895); De Novo Triacylglycerol Biosynthesis TG(22:1(13Z)/22:0/20:3(8Z,11Z,14Z)) (SMP36896); De Novo Triacylglycerol Biosynthesis TG(22:1(13Z)/22:0/20:4(5Z,8Z,11Z,14Z)) (SMP23473); De Novo Triacylglycerol Biosynthesis TG(22:1(13Z)/22:0/20:4(8Z,11Z,14Z,17Z)) (SMP23479); De Novo Triacylglycerol Biosynthesis TG(22:1(13Z)/22:0/20:5(5Z,8Z,11Z,14Z,17Z)) (SMP23480); De Novo Triacylglycerol Biosynthesis TG(22:1(13Z)/22:0/22:1(13Z)) (SMP23469); De Novo Triacylglycerol Biosynthesis TG(22:1(13Z)/22:0/22:2(13Z,16Z)) (SMP23474); De Novo Triacylglycerol Biosynthesis TG(22:1(13Z)/22:0/22:4(7Z,10Z,13Z,16Z)) (SMP23475); De Novo Triacylglycerol Biosynthesis TG(22:1(13Z)/22:0/22:5(4Z,7Z,10Z,13Z,16Z)) (SMP23476); De Novo Triacylglycerol Biosynthesis TG(22:1(13Z)/22:0/22:5(7Z,10Z,13Z,16Z,19Z)) (SMP23481); De Novo Triacylglycerol Biosynthesis TG(22:1(13Z)/22:0/22:6(4Z,7Z,10Z,13Z,16Z,19Z)) (SMP23482); De Novo Triacylglycerol Biosynthesis TG(22:1(13Z)/22:0/24:1(15Z)) (SMP23470); De Novo Triacylglycerol Biosynthesis TG(22:1(13Z)/22:1(13Z)/18:2(9Z,12Z)) (SMP23583); De Novo Triacylglycerol Biosynthesis TG(22:1(13Z)/22:1(13Z)/18:3(6Z,9Z,12Z)) (SMP23584); De Novo Triacylglycerol Biosynthesis TG(22:1(13Z)/22:1(13Z)/18:3(9Z,12Z,15Z)) (SMP23589); De Novo Triacylglycerol Biosynthesis TG(22:1(13Z)/22:1(13Z)/18:4(6Z,9Z,12Z,15Z)) (SMP23590); De Novo Triacylglycerol Biosynthesis TG(22:1(13Z)/22:1(13Z)/20:2(11Z,14Z)) (SMP36897); De Novo Triacylglycerol Biosynthesis TG(22:1(13Z)/22:1(13Z)/20:3(8Z,11Z,14Z)) (SMP36898); De Novo Triacylglycerol Biosynthesis TG(22:1(13Z)/22:1(13Z)/20:4(5Z,8Z,11Z,14Z)) (SMP23585); De Novo Triacylglycerol Biosynthesis TG(22:1(13Z)/22:1(13Z)/20:4(8Z,11Z,14Z,17Z)) (SMP23591); De Novo Triacylglycerol Biosynthesis TG(22:1(13Z)/22:1(13Z)/20:5(5Z,8Z,11Z,14Z,17Z)) (SMP23592); De Novo Triacylglycerol Biosynthesis TG(22:1(13Z)/22:1(13Z)/22:1(13Z)) (SMP23581); De Novo Triacylglycerol Biosynthesis TG(22:1(13Z)/22:1(13Z)/22:2(13Z,16Z)) (SMP23586); De Novo Triacylglycerol Biosynthesis TG(22:1(13Z)/22:1(13Z)/22:4(7Z,10Z,13Z,16Z)) (SMP23587); De Novo Triacylglycerol Biosynthesis TG(22:1(13Z)/22:1(13Z)/22:5(4Z,7Z,10Z,13Z,16Z)) (SMP23588); De Novo Triacylglycerol Biosynthesis TG(22:1(13Z)/22:1(13Z)/22:5(7Z,10Z,13Z,16Z,19Z)) (SMP23593); De Novo Triacylglycerol Biosynthesis TG(22:1(13Z)/22:1(13Z)/22:6(4Z,7Z,10Z,13Z,16Z,19Z)) (SMP23594); De Novo Triacylglycerol Biosynthesis TG(22:1(13Z)/22:1(13Z)/24:1(15Z)) (SMP23582); De Novo Triacylglycerol Biosynthesis TG(22:1(13Z)/22:2(13Z,16Z)/18:2(9Z,12Z)) (SMP23653); De Novo Triacylglycerol Biosynthesis TG(22:1(13Z)/22:2(13Z,16Z)/18:3(6Z,9Z,12Z)) (SMP23654); De Novo Triacylglycerol Biosynthesis TG(22:1(13Z)/22:2(13Z,16Z)/18:3(9Z,12Z,15Z)) (SMP23659); De Novo Triacylglycerol Biosynthesis TG(22:1(13Z)/22:2(13Z,16Z)/18:4(6Z,9Z,12Z,15Z)) (SMP23660); De Novo Triacylglycerol Biosynthesis TG(22:1(13Z)/22:2(13Z,16Z)/20:2(11Z,14Z)) (SMP36899); De Novo Triacylglycerol Biosynthesis TG(22:1(13Z)/22:2(13Z,16Z)/20:3(8Z,11Z,14Z)) (SMP36900); De Novo Triacylglycerol Biosynthesis TG(22:1(13Z)/22:2(13Z,16Z)/20:4(5Z,8Z,11Z,14Z)) (SMP23655); De Novo Triacylglycerol Biosynthesis TG(22:1(13Z)/22:2(13Z,16Z)/20:4(8Z,11Z,14Z,17Z)) (SMP23661); De Novo Triacylglycerol Biosynthesis TG(22:1(13Z)/22:2(13Z,16Z)/20:5(5Z,8Z,11Z,14Z,17Z)) (SMP23662); De Novo Triacylglycerol Biosynthesis TG(22:1(13Z)/22:2(13Z,16Z)/22:1(13Z)) (SMP23651); De Novo Triacylglycerol Biosynthesis TG(22:1(13Z)/22:2(13Z,16Z)/22:2(13Z,16Z)) (SMP23656); De Novo Triacylglycerol Biosynthesis TG(22:1(13Z)/22:2(13Z,16Z)/22:4(7Z,10Z,13Z,16Z)) (SMP23657); De Novo Triacylglycerol Biosynthesis TG(22:1(13Z)/22:2(13Z,16Z)/22:5(4Z,7Z,10Z,13Z,16Z)) (SMP23658); De Novo Triacylglycerol Biosynthesis TG(22:1(13Z)/22:2(13Z,16Z)/22:5(7Z,10Z,13Z,16Z,19Z)) (SMP23663); De Novo Triacylglycerol Biosynthesis TG(22:1(13Z)/22:2(13Z,16Z)/22:6(4Z,7Z,10Z,13Z,16Z,19Z)) (SMP23664); De Novo Triacylglycerol Biosynthesis TG(22:1(13Z)/22:2(13Z,16Z)/24:1(15Z)) (SMP23652); De Novo Triacylglycerol Biosynthesis TG(22:1(13Z)/22:4(7Z,10Z,13Z,16Z)/18:2(9Z,12Z)) (SMP23667); De Novo Triacylglycerol Biosynthesis TG(22:1(13Z)/22:4(7Z,10Z,13Z,16Z)/18:3(6Z,9Z,12Z)) (SMP23668); De Novo Triacylglycerol Biosynthesis TG(22:1(13Z)/22:4(7Z,10Z,13Z,16Z)/18:3(9Z,12Z,15Z)) (SMP23673); De Novo Triacylglycerol Biosynthesis TG(22:1(13Z)/22:4(7Z,10Z,13Z,16Z)/18:4(6Z,9Z,12Z,15Z)) (SMP23674); De Novo Triacylglycerol Biosynthesis TG(22:1(13Z)/22:4(7Z,10Z,13Z,16Z)/20:2(11Z,14Z)) (SMP36901); De Novo Triacylglycerol Biosynthesis TG(22:1(13Z)/22:4(7Z,10Z,13Z,16Z)/20:3(8Z,11Z,14Z)) (SMP36902); De Novo Triacylglycerol Biosynthesis TG(22:1(13Z)/22:4(7Z,10Z,13Z,16Z)/20:4(5Z,8Z,11Z,14Z)) (SMP23669); De Novo Triacylglycerol Biosynthesis TG(22:1(13Z)/22:4(7Z,10Z,13Z,16Z)/20:4(8Z,11Z,14Z,17Z)) (SMP23675); De Novo Triacylglycerol Biosynthesis TG(22:1(13Z)/22:4(7Z,10Z,13Z,16Z)/20:5(5Z,8Z,11Z,14Z,17Z)) (SMP23676); De Novo Triacylglycerol Biosynthesis TG(22:1(13Z)/22:4(7Z,10Z,13Z,16Z)/22:1(13Z)) (SMP23665); De Novo Triacylglycerol Biosynthesis TG(22:1(13Z)/22:4(7Z,10Z,13Z,16Z)/22:2(13Z,16Z)) (SMP23670); De Novo Triacylglycerol Biosynthesis TG(22:1(13Z)/22:4(7Z,10Z,13Z,16Z)/22:4(7Z,10Z,13Z,16Z)) (SMP23671); De Novo Triacylglycerol Biosynthesis TG(22:1(13Z)/22:4(7Z,10Z,13Z,16Z)/22:5(4Z,7Z,10Z,13Z,16Z)) (SMP23672); De Novo Triacylglycerol Biosynthesis TG(22:1(13Z)/22:4(7Z,10Z,13Z,16Z)/22:5(7Z,10Z,13Z,16Z,19Z)) (SMP23677); De Novo Triacylglycerol Biosynthesis TG(22:1(13Z)/22:4(7Z,10Z,13Z,16Z)/22:6(4Z,7Z,10Z,13Z,16Z,19Z)) (SMP23678); De Novo Triacylglycerol Biosynthesis TG(22:1(13Z)/22:4(7Z,10Z,13Z,16Z)/24:1(15Z)) (SMP23666); De Novo Triacylglycerol Biosynthesis TG(22:1(13Z)/22:5(4Z,7Z,10Z,13Z,16Z)/18:2(9Z,12Z)) (SMP23681); De Novo Triacylglycerol Biosynthesis TG(22:1(13Z)/22:5(4Z,7Z,10Z,13Z,16Z)/18:3(6Z,9Z,12Z)) (SMP23682); De Novo Triacylglycerol Biosynthesis TG(22:1(13Z)/22:5(4Z,7Z,10Z,13Z,16Z)/18:3(9Z,12Z,15Z)) (SMP23687); De Novo Triacylglycerol Biosynthesis TG(22:1(13Z)/22:5(4Z,7Z,10Z,13Z,16Z)/18:4(6Z,9Z,12Z,15Z)) (SMP23688); De Novo Triacylglycerol Biosynthesis TG(22:1(13Z)/22:5(4Z,7Z,10Z,13Z,16Z)/20:2(11Z,14Z)) (SMP36903); De Novo Triacylglycerol Biosynthesis TG(22:1(13Z)/22:5(4Z,7Z,10Z,13Z,16Z)/20:3(8Z,11Z,14Z)) (SMP36904); De Novo Triacylglycerol Biosynthesis TG(22:1(13Z)/22:5(4Z,7Z,10Z,13Z,16Z)/20:4(5Z,8Z,11Z,14Z)) (SMP23683); De Novo Triacylglycerol Biosynthesis TG(22:1(13Z)/22:5(4Z,7Z,10Z,13Z,16Z)/20:4(8Z,11Z,14Z,17Z)) (SMP23689); De Novo Triacylglycerol Biosynthesis TG(22:1(13Z)/22:5(4Z,7Z,10Z,13Z,16Z)/20:5(5Z,8Z,11Z,14Z,17Z)) (SMP23690); De Novo Triacylglycerol Biosynthesis TG(22:1(13Z)/22:5(4Z,7Z,10Z,13Z,16Z)/22:1(13Z)) (SMP23679); De Novo Triacylglycerol Biosynthesis TG(22:1(13Z)/22:5(4Z,7Z,10Z,13Z,16Z)/22:2(13Z,16Z)) (SMP23684); De Novo Triacylglycerol Biosynthesis TG(22:1(13Z)/22:5(4Z,7Z,10Z,13Z,16Z)/22:4(7Z,10Z,13Z,16Z)) (SMP23685); De Novo Triacylglycerol Biosynthesis TG(22:1(13Z)/22:5(4Z,7Z,10Z,13Z,16Z)/22:5(4Z,7Z,10Z,13Z,16Z)) (SMP23686); De Novo Triacylglycerol Biosynthesis TG(22:1(13Z)/22:5(4Z,7Z,10Z,13Z,16Z)/22:5(7Z,10Z,13Z,16Z,19Z)) (SMP23691); De Novo Triacylglycerol Biosynthesis TG(22:1(13Z)/22:5(4Z,7Z,10Z,13Z,16Z)/22:6(4Z,7Z,10Z,13Z,16Z,19Z)) (SMP23692); De Novo Triacylglycerol Biosynthesis TG(22:1(13Z)/22:5(4Z,7Z,10Z,13Z,16Z)/24:1(15Z)) (SMP23680); De Novo Triacylglycerol Biosynthesis TG(22:1(13Z)/22:5(7Z,10Z,13Z,16Z,19Z)/18:2(9Z,12Z)) (SMP23751); De Novo Triacylglycerol Biosynthesis TG(22:1(13Z)/22:5(7Z,10Z,13Z,16Z,19Z)/18:3(6Z,9Z,12Z)) (SMP23752); De Novo Triacylglycerol Biosynthesis TG(22:1(13Z)/22:5(7Z,10Z,13Z,16Z,19Z)/18:3(9Z,12Z,15Z)) (SMP23757); De Novo Triacylglycerol Biosynthesis TG(22:1(13Z)/22:5(7Z,10Z,13Z,16Z,19Z)/18:4(6Z,9Z,12Z,15Z)) (SMP23758); De Novo Triacylglycerol Biosynthesis TG(22:1(13Z)/22:5(7Z,10Z,13Z,16Z,19Z)/20:2(11Z,14Z)) (SMP36905); De Novo Triacylglycerol Biosynthesis TG(22:1(13Z)/22:5(7Z,10Z,13Z,16Z,19Z)/20:3(8Z,11Z,14Z)) (SMP36906); De Novo Triacylglycerol Biosynthesis TG(22:1(13Z)/22:5(7Z,10Z,13Z,16Z,19Z)/20:4(5Z,8Z,11Z,14Z)) (SMP23753); De Novo Triacylglycerol Biosynthesis TG(22:1(13Z)/22:5(7Z,10Z,13Z,16Z,19Z)/20:4(8Z,11Z,14Z,17Z)) (SMP23759); De Novo Triacylglycerol Biosynthesis TG(22:1(13Z)/22:5(7Z,10Z,13Z,16Z,19Z)/20:5(5Z,8Z,11Z,14Z,17Z)) (SMP23760); De Novo Triacylglycerol Biosynthesis TG(22:1(13Z)/22:5(7Z,10Z,13Z,16Z,19Z)/22:1(13Z)) (SMP23749); De Novo Triacylglycerol Biosynthesis TG(22:1(13Z)/22:5(7Z,10Z,13Z,16Z,19Z)/22:2(13Z,16Z)) (SMP23754); De Novo Triacylglycerol Biosynthesis TG(22:1(13Z)/22:5(7Z,10Z,13Z,16Z,19Z)/22:4(7Z,10Z,13Z,16Z)) (SMP23755); De Novo Triacylglycerol Biosynthesis TG(22:1(13Z)/22:5(7Z,10Z,13Z,16Z,19Z)/22:5(4Z,7Z,10Z,13Z,16Z)) (SMP23756); De Novo Triacylglycerol Biosynthesis TG(22:1(13Z)/22:5(7Z,10Z,13Z,16Z,19Z)/22:5(7Z,10Z,13Z,16Z,19Z)) (SMP23761); De Novo Triacylglycerol Biosynthesis TG(22:1(13Z)/22:5(7Z,10Z,13Z,16Z,19Z)/22:6(4Z,7Z,10Z,13Z,16Z,19Z)) (SMP23762); De Novo Triacylglycerol Biosynthesis TG(22:1(13Z)/22:5(7Z,10Z,13Z,16Z,19Z)/24:1(15Z)) (SMP23750); De Novo Triacylglycerol Biosynthesis TG(22:1(13Z)/22:6(4Z,7Z,10Z,13Z,16Z,19Z)/18:2(9Z,12Z)) (SMP23765); De Novo Triacylglycerol Biosynthesis TG(22:1(13Z)/22:6(4Z,7Z,10Z,13Z,16Z,19Z)/18:3(6Z,9Z,12Z)) (SMP23766); De Novo Triacylglycerol Biosynthesis TG(22:1(13Z)/22:6(4Z,7Z,10Z,13Z,16Z,19Z)/18:3(9Z,12Z,15Z)) (SMP23771)